Lactobacillus pobuzihii strain NBRC 103219 (Tjmoutinho/Lactobacillus): Naphthalene degradation
Organism: Ligilactobacillus pobuzihii
7 reactions and 5 genes.
The model file names no subsystems; reactions are grouped by the subsystem or pathway that their identifiers have in BiGG, VMH, KEGG or MetaCyc, so a group may be only a fragment of its pathway.

- H2O + NAD + 3-Methylsalicylaldehyde <=> NADH + 2 H+ + 3-Methylsalicylate in the cytosol. rxn04723 (EC 1.2.1.-), encoded by 449659_._4_._peg_._1302.
- NAD + (2-Naphthyl)methanol <=> NADH + H+ + 2-Naphthaldehyde in the cytosol. (2-naphthyl)methanol:NAD+ oxidoreductase (EC 1.1.1.1), encoded by 449659_._4_._peg_._1036 or 449659_._4_._peg_._1386 or 449659_._4_._peg_._354 or 449659_._4_._peg_._499.
- H2O + NAD + 2-Naphthaldehyde <=> NADH + 2 H+ + 2-Naphthoic acid in the cytosol. rxn04737 (EC 1.2.1.-), encoded by 449659_._4_._peg_._1302.
- H2O + NAD + Salicylaldehyde <=> NADH + 2 H+ + SALC in the cytosol. salicylaldehyde:NAD+ oxidoreductase (EC 1.2.1.-, 1.2.1.65), encoded by 449659_._4_._peg_._1302.
- NAD + 1-Naphthalenemethanol <=> NADH + H+ + 1-Naphthaldehyde in the cytosol. 1-hydroxymethylnaphthalene:NAD+ oxidoreductase (EC 1.1.1.1), encoded by 449659_._4_._peg_._1036 or 449659_._4_._peg_._1386 or 449659_._4_._peg_._354 or 449659_._4_._peg_._499.
- H2O + NAD + 1-Naphthaldehyde <=> NADH + 2 H+ + 1-Naphthoic acid in the cytosol. rxn04727 (EC 1.2.1.-), encoded by 449659_._4_._peg_._1302.
- H2O + NAD + 4-Hydroxymethylsalicylaldehyde <=> NADH + 2 H+ + 4-Hydroxymethylsalicylate in the cytosol. rxn04744 (EC 1.2.1.-), encoded by 449659_._4_._peg_._1302.